A KEGG organism pathway
Organism: Chryseobacterium sp. 3008163 (Prokaryotes > Bacteria > Bacteroidota > Chryseobacterium)
Derived from the reference map by orthology, which does not show that the pathway is active here.
Only part of this genome's gene assignments is listed here.

Reaction sequence 1 (genes listed for only part of it):
1. L-Glutamate => L-Glutamyl-tRNA(Glu). Reaction R05578.
2. L-Glutamyl-tRNA(Glu) => (S)-4-Amino-5-oxopentanoate. Reaction R04109.
3. (S)-4-Amino-5-oxopentanoate => 5-Aminolevulinate. 5-Aminolevulinate <=> (S)-4-Amino-5-oxopentanoate (R02272, EC 5.4.3.8). Catalysed by glutamate-1-semialdehyde 2,1-aminomutase: hemL (EAG08_05490).
4. 5-Aminolevulinate => Porphobilinogen. 2 5-Aminolevulinate <=> Porphobilinogen + 2 H2O (R00036, EC 4.2.1.24). Catalysed by porphobilinogen synthase: hemB (EAG08_05935).
5. Porphobilinogen => Hydroxymethylbilane. 4 Porphobilinogen + H2O <=> Hydroxymethylbilane + 4 Ammonia (R00084, EC 2.5.1.61). Catalysed by hydroxymethylbilane synthase: EAG08_10275.
6. Hydroxymethylbilane => Uroporphyrinogen III. Hydroxymethylbilane <=> Uroporphyrinogen III + H2O (R03165, EC 4.2.1.75). Catalysed by uroporphyrinogen-III synthase: EAG08_09865.
7. Uroporphyrinogen III => Coproporphyrinogen III. Uroporphyrinogen III <=> Coproporphyrinogen III + 4 CO2 (R03197, EC 4.1.1.37). Catalysed by uroporphyrinogen decarboxylase: hemE (EAG08_10295).
8. Coproporphyrinogen III => Protoporphyrinogen IX. Coproporphyrinogen III + 2 S-Adenosyl-L-methionine <=> Protoporphyrinogen IX + 2 CO2 + 2 L-Methionine + 2 5'-Deoxyadenosine (R06895, EC 1.3.98.3). Catalysed by oxygen-independent coproporphyrinogen III oxidase: hemN (EAG08_02355).
9. Protoporphyrinogen IX => Protoporphyrin. Reaction R03222 or R09489 or R12605.
10. Protoporphyrin => Heme. Protoporphyrin + Fe2+ <=> Heme + 2 H+ (R00310, EC 4.98.1.1). Catalysed by protoporphyrin/coproporphyrin ferrochelatase: EAG08_07325.

Further reactions:
Hydrogenobyrinate a,c diamide => Cob(II)yrinate a,c diamide. Hydrogenobyrinate a,c diamide + Cobalt ion + ATP + H2O <=> Cob(II)yrinate a,c diamide + Orthophosphate + ADP + H+ (R05227, EC 6.6.1.2). Catalysed by cobaltochelatase CobN: EAG08_01270.
Cob(II)yrinate a,c diamide => Adenosyl cobyrinate a,c diamide. 2 ATP + 2 Cob(II)yrinate a,c diamide + [Reduced NADPH---hemoprotein reductase] <=> 2 Triphosphate + 2 Adenosyl cobyrinate a,c diamide + [Oxidized NADPH---hemoprotein reductase] (R12184, EC 2.5.1.17). Catalysed by cob(I)alamin adenosyltransferase: EAG08_05895.
Coproporphyrin III => Fe-coproporphyrin III. Fe-coproporphyrin III + 2 H+ <=> Coproporphyrin III + Fe2+ (R11329, EC 4.99.1.9). Catalysed by protoporphyrin/coproporphyrin ferrochelatase: EAG08_07325.
Cob(I)yrinate a,c diamide => Adenosyl cobyrinate a,c diamide. Cob(I)yrinate a,c diamide + ATP <=> Adenosyl cobyrinate a,c diamide + Triphosphate (R05220, EC 2.5.1.17). Catalysed by cob(I)alamin adenosyltransferase: EAG08_05895.
Uroporphyrinogen I => Coproporphyrinogen I. Uroporphyrinogen I <=> Coproporphyrinogen I + 4 CO2 (R04972, EC 4.1.1.37). Catalysed by uroporphyrinogen decarboxylase: hemE.
Heme => Biliverdin-IX-delta + Fe2+. Heme + 3 Reduced acceptor + 3 Oxygen <=> Biliverdin-IX-delta + CO + Fe2+ + 3 Acceptor + 3 H2O (R11816, EC 1.14.99.58). Catalysed by heme oxygenase (biliverdin-IX-beta and delta-forming): EAG08_16590.
Heme => Biliverdin-IX-beta + Fe2+. Heme + 3 Reduced acceptor + 3 Oxygen <=> Biliverdin-IX-beta + CO + Fe2+ + 3 Acceptor + 3 H2O (R11817, EC 1.14.99.58). Catalysed by heme oxygenase (biliverdin-IX-beta and delta-forming): EAG08_16590.
Cob(I)alamin => Cobamide coenzyme. ATP + Cob(I)alamin <=> Triphosphate + Cobamide coenzyme (R01492, EC 2.5.1.17). Catalysed by cob(I)alamin adenosyltransferase: EAG08_05895.
Cobinamide => Adenosyl cobinamide. ATP + Cobinamide <=> Triphosphate + Adenosyl cobinamide (R07268, EC 2.5.1.17). Catalysed by cob(I)alamin adenosyltransferase: EAG08_05895.

This pathway is Porphyrin metabolism - Chryseobacterium sp. 3008163.
KEGG pathway chrs00860
Class: Metabolism > Metabolism of cofactors and vitamins
